A KEGG organism pathway
Organism: Burkholderia sp. FERM BP-3421 (Prokaryotes > Bacteria > Betaproteobacteria > Burkholderia)
Projected from a reference pathway through KEGG orthologs, so not all of it need apply to this organism.
Only part of this genome's gene assignments is listed here.

## Reactions
  3-Oxopalmitoyl-CoA <=> Tetradecanoyl-CoA + Acetyl-CoA. Tetradecanoyl-CoA + Acetyl-CoA <=> CoA + 3-Oxopalmitoyl-CoA (R03991, EC 2.3.1.16). Catalysed by acetyl-CoA acyltransferase: Bsp3421_002154, Bsp3421_004012.
  3-Oxotetradecanoyl-CoA <=> Lauroyl-CoA + Acetyl-CoA. Lauroyl-CoA + Acetyl-CoA <=> CoA + 3-Oxotetradecanoyl-CoA (R03858, EC 2.3.1.16). Catalysed by acetyl-CoA acyltransferase: Bsp3421_002154, Bsp3421_004012.
  3-Oxododecanoyl-CoA <=> Decanoyl-CoA + Acetyl-CoA. Decanoyl-CoA + Acetyl-CoA <=> CoA + 3-Oxododecanoyl-CoA (R04742, EC 2.3.1.16). Catalysed by acetyl-CoA acyltransferase: Bsp3421_002154, Bsp3421_004012.
  3-Oxodecanoyl-CoA <=> Octanoyl-CoA + Acetyl-CoA. Octanoyl-CoA + Acetyl-CoA <=> CoA + 3-Oxodecanoyl-CoA (R03778, EC 2.3.1.16). Catalysed by acetyl-CoA acyltransferase: Bsp3421_002154, Bsp3421_004012.
  3-Oxooctanoyl-CoA <=> Hexanoyl-CoA + Acetyl-CoA. Hexanoyl-CoA + Acetyl-CoA <=> CoA + 3-Oxooctanoyl-CoA (R04747, EC 2.3.1.16). Catalysed by acetyl-CoA acyltransferase: Bsp3421_002154, Bsp3421_004012.
  3-Oxohexanoyl-CoA <=> Butanoyl-CoA + Acetyl-CoA. Acetyl-CoA + Butanoyl-CoA <=> CoA + 3-Oxohexanoyl-CoA (R01177, EC 2.3.1.16). Catalysed by acetyl-CoA acyltransferase: Bsp3421_002154, Bsp3421_004012.
  Acetoacetyl-CoA <=> Acetyl-CoA. 2 Acetyl-CoA <=> CoA + Acetoacetyl-CoA (R00238, EC 2.3.1.16). Catalysed by acetyl-CoA acyltransferase: Bsp3421_002154, Bsp3421_004012.
  Hexadecanoic acid <=> Palmitoyl-CoA. ATP + Hexadecanoic acid + CoA <=> AMP + Palmitoyl-CoA + Diphosphate (R01280, EC 6.2.1.3). Catalysed by long-chain-fatty-acid---CoA ligase: Bsp3421_000502; long-chain-fatty-acid---CoA ligase: Bsp3421_002466.
  Aldehyde <=> Fatty acid. Aldehyde + NAD+ + H2O <=> Fatty acid + NADH + H+ (R00631, EC 1.2.1.3). Catalysed by aldehyde dehydrogenase (NAD+): Bsp3421_000473.

Name of this pathway: Fatty acid degradation - Burkholderia sp. FERM BP-3421
KEGG pathway burf00071
Class: Metabolism > Lipid metabolism

## Modules complete in this genome
  beta-Oxidation, acyl-CoA synthesis (M00086)
  beta-Oxidation (M00087)
